585502.3 (emmamglass/ProbioticsAndWomensHealth): Pentose and glucuronate interconversions
Organism: Hallella bergensis DSM 17361
17 reactions and 17 genes.
The model file names no subsystems; reactions are grouped by the subsystem or pathway that their identifiers have in BiGG, VMH, KEGG or MetaCyc, so a group may be only a fragment of its pathway.
Gene identifiers with a prefix, such as pkb:B4V02_20495, appear to be sequence matches in KEGG and can belong to other species.

1. D-xylose:NADP+ 1-oxidoreductase (rxn15188_c), EC 1.1.1.179
   beta-D-Xylose + NADP ⇌ D-Xylonolactone + NADPH + H+  (cytosol)
   Genes: pkb:B4V02_20495

2. L-Arabinose aldose-ketose-isomerase (rxn15245_c), EC 5.3.1.4
   alpha-L-Arabinose ⇌ L-Ribulose  (cytosol)
   Genes: pdt:Prede_1735

3. ATP:L-ribulose 5-phosphotransferase (rxn01763_c), EC 2.7.1.16
   ATP + L-Ribulose ⇌ L-ribulose-5-phosphate + ADP + H+  (cytosol)
   Genes: lpl:lp_3556

4. L-ribulose-5-phosphate 4-epimerase (rxn04082_c), EC 5.1.3.4
   L-ribulose-5-phosphate ⇌ D-Xylulose5-phosphate  (cytosol)
   Genes: myr:MYRA21_3191 or pdt:Prede_1734

5. Xylulokinase (rxn32122_c), EC 2.7.1.17
   D-Lyxulose + ATP ⇌ D-Xylulose5-phosphate + ADP + H+  (cytosol)
   Genes: pdt:Prede_1774

6. ATP:D-ribulose 5-phosphotransferase (rxn15219_c), EC 2.7.1.16
   alpha-D-Ribulose + ATP ⇌ ADP + H+ + D-Ribulose5-phosphate  (cytosol)
   Genes: lpl:lp_3556

7. D-Altronate Hydro-Lyase (2-Dehydro-3-Deoxy-D-Gluconate-Forming) (rxn01122_c), EC 4.2.1.7
   D-Altronate → H2O + 2-keto-3-deoxygluconate  (cytosol)
   Genes: pdt:Prede_1874

8. 2-Dehydro-3-deoxy-D-gluconate:NAD+ 5-oxidoreductase (rxn01124_c), EC 1.1.1.125, 1.1.1.127
   NAD + 2-keto-3-deoxygluconate ⇌ 2,5-Diketo-3-deoxy-D-gluconate + NADH + H+  (cytosol)
   Genes: pkb:B4V02_01175 or psac:PSM36_3419

9. 5-Dehydro-4-deoxy-D-glucuronate ketol-isomerase (rxn03043_c), EC 5.3.1.17
   5-Dehydro-4-deoxy-D-glucuronate ⇌ 2,5-Diketo-3-deoxy-D-gluconate  (cytosol)
   Genes: pdt:Prede_2707

10. D-Altronate:NAD+ 3-oxidoreductase (rxn01857_c), EC 1.1.1.58
   NAD + D-Altronate ⇌ D-Tagaturonate + NADH + H+  (cytosol)
   Genes: pdt:Prede_2292

11. D-Galacturonate aldose-ketose-isomerase (rxn15293_c), EC 5.3.1.12
   galacturonate ⇌ D-Tagaturonate  (cytosol)
   Genes: pdt:Prede_2325

12. 4-(4-Deoxy-Alpha-D-Galact-4-Enuronosyl)-D-Galacturonate Lyase (rxn03042_c), EC 4.2.2.6
   4-(4-Deoxy-alpha-D-gluc-4-enuronosyl)-D-galacturonate → 2 5-Dehydro-4-deoxy-D-glucuronate  (cytosol)
   Genes: gba:J421_5650

13. D-mannonate hydro-lyase (rxn03885_c), EC 4.2.1.8
   D-Mannonate → H2O + 2-keto-3-deoxygluconate  (cytosol)
   Genes: pdt:Prede_0789

14. D-xylose aldose-ketose-isomerase (rxn38835_c), EC 5.3.1.5
   alpha-D-Xylose ⇌ D-Lyxulose  (cytosol)
   Genes: pdt:Prede_1775

15. Atp:L-Xylulose 1-Phosphotransferase (rxn01390_c), EC 2.7.1.5
   L-Lyxulose + ATP ⇌ ADP + H+ + L-Xylulose 1-phosphate  (cytosol)
   Genes: pdt:Prede_0972

16. L-Xylulose 1-Phosphate Glycolaldehyde-Lyase (Glycerone-Phosphate-Forming) (rxn01308_c), EC 4.1.2.19
   L-Xylulose 1-phosphate ⇌ Glycolaldehyde + Glycerone-phosphate  (cytosol)
   Genes: pdt:Prede_0964

17. D-glucuronate aldose-ketose-isomerase (rxn15213_c), EC 5.3.1.12
   beta-D-Glucuronic acid ⇌ D-Fructuronate  (cytosol)
   Genes: pdt:Prede_2325

Genes: pkb:B4V02_20495, pkb:B4V02_01175, psac:PSM36_3419, pdt:Prede_1735, lpl:lp_3556, pdt:Prede_1774, pdt:Prede_1874, pdt:Prede_0964, pdt:Prede_2292, gba:J421_5650, myr:MYRA21_3191, pdt:Prede_1734, pdt:Prede_0789, pdt:Prede_2707, pdt:Prede_1775, pdt:Prede_0972, pdt:Prede_2325